Glycerophospholipid metabolism in Escherichia coli KTE22 (part 1 of 2)
Subsystem of AGORA2 Escherichia coli KTE22, a genome-scale metabolic model of Escherichia coli KTE22, version 2.01. It holds 204 reactions and 79 genes.

1. 2-Acyl-1-(1-alkenyl)-sn-glycero-3-phosphate hydrolase (AAGPH)
   2-Acyl-1-(1-Alkenyl)-Sn-Glycero-3-Phosphate + Water <=> 1-Alkenyl-2-acylglycerol + 2 proton + hydrogenphosphate  (cytosol)
   Genes: WP_001298457.1

2. CDPcholine:1-alkenyl-2-acylglycerol cholinephosphotransferase (AAGCPT)
   1-Alkenyl-2-acylglycerol + CDPcholine <=> Choline plasmalogen + CMP + proton  (cytosol)
   Genes: WP_001296197.1

3. Acetyl-CoA:1-alkyl-sn-glycero-3-phosphate 2-O-acetyltransferase (AGPAT)
   1-alkyl-sn-glycerol 3-phosphate(1-) + Acetyl-CoA + proton <=> 2-Acetyl-1-alkyl-sn-glycero-3-phosphate + Coenzyme A  (cytosol)
   Genes: WEA_RS16565 or WP_000989442.1

4. 14-methyl-hexa-decanoyl-ACP[acyl-carrier-protein] transferase (AIHPDCOATA), EC 2.3.1.180
   14-methyl-hexa-decanoyl-ACP + Coenzyme A <=> acyl carrier protein + fa12coa,Anteiso-C17:0 CoA Anteisoheptadecanoyl-CoA  (cytosol)
   Genes: WEA_RS19750 or WEA_RS15205

5. 2-methylbutanoyl-CoA[acyl-carrier-protein] transferase (2MBCOATA), EC 2.3.1.180
   2-methylbutanoyl-CoA(4-) + acyl carrier protein <=> 2-methylbutanoyl-ACP,2-methylbutyryl-ACP + Coenzyme A  (cytosol)
   Genes: WEA_RS15205 or WEA_RS19750

6. 12-methyl-tetra-decanoyl-ACP[acyl-carrier-protein] transferase (AIPDCOATA), EC 2.3.1.180
   12-methyl-tetra-decanoyl-ACP + Coenzyme A <=> acyl carrier protein + fa4coa,Anteiso-C15:0 CoA Anteisopentadecanoyl-CoA  (cytosol)
   Genes: WEA_RS15205 or WEA_RS19750

7. 2-methylpropionyl-CoA[acyl-carrier-protein] transferase (IBCOATA), EC 2.3.1.180
   acyl carrier protein + isobutyryl-CoA(4-) <=> 2-methylpropionyl-ACP,isobutyryl-ACP + Coenzyme A  (cytosol)
   Genes: WEA_RS19750 or WEA_RS15205

8. 14-methyl-pentadecanoyl-ACP[acyl-carrier-protein] transferase (IHDCOATA), EC 2.3.1.180
   14-methyl-pentadecanoyl-ACP + Coenzyme A <=> acyl carrier protein + fa6coa,Iso-C16:0 CoA Isohexadecanoyl-CoA  (cytosol)
   Genes: WEA_RS19750 or WEA_RS15205

9. 15-methyl-hexa-decanoyl-ACP[acyl-carrier-protein] transferase (IHPDCOATA), EC 2.3.1.180
   15-methyl-hexa-decanoyl-ACP + Coenzyme A <=> acyl carrier protein + fa11coa, Iso-C17:0 CoA Isoheptadecanoyl-CoA  (cytosol)
   Genes: WEA_RS19750 or WEA_RS15205

10. 13-methyl-tetra-decanoyl-ACP[acyl-carrier-protein] transferase (IPDCOATA), EC 2.3.1.180
   13-methyl-tetra-decanoyl-ACP + Coenzyme A <=> acyl carrier protein + fa3coa,Iso-C15:0 CoA Isopentadecanoyl-CoA  (cytosol)
   Genes: WEA_RS15205 or WEA_RS19750

11. 12-methyl-tridecanoyl-ACP[acyl-carrier-protein] transferase (ITDCOATA), EC 2.3.1.180
   12-methyl-tridecanoyl-ACP + Coenzyme A <=> acyl carrier protein + fa1coa,Iso-C14:0 CoA Isotetradecanoyl-CoA  (cytosol)
   Genes: WEA_RS19750 or WEA_RS15205

12. 3-methylbutanoyl-CoA[acyl-carrier-protein] transferase (IVCOATA), EC 2.3.1.180
   acyl carrier protein + Isovaleryl-CoA <=> 3-methylbutanoyl-ACP,isovaleryl-ACP + Coenzyme A  (cytosol)
   Genes: WEA_RS15205 or WEA_RS19750

13. hexadecanoyl-ACP[acyl-carrier-protein] transferase (PMTCOATA), EC 2.3.1.180
   Coenzyme A + Palmitoyl-ACP (n-C16:0ACP) <=> acyl carrier protein + Palmitoyl-CoA (n-C16:0CoA)  (cytosol)
   Genes: WEA_RS15205 or WEA_RS19750

14. stearyl-ACP[acyl-carrier-protein] transferase (STCOATA), EC 2.3.1.180
   Coenzyme A + Octadecanoyl-ACP (n-C18:0ACP) <=> acyl carrier protein + Stearoyl-CoA (n-C18:0CoA)  (cytosol)
   Genes: WEA_RS15205 or WEA_RS19750

15. tetradecanoyl-ACP[acyl-carrier-protein] transferase (TDCOATA), EC 2.3.1.180
   Coenzyme A + Myristoyl-ACP (n-C14:0ACP) <=> acyl carrier protein + Tetradecanoyl-CoA (n-C14:0CoA)  (cytosol)
   Genes: WEA_RS15205 or WEA_RS19750

16. myristoyl-1-acylglycerol-3-phosphate O-acyltransferase (ACOAAGPAT140), EC 2.3.1.51
   1-tetradecanoyl-sn-glycerol 3-phosphate + Tetradecanoyl-CoA (n-C14:0CoA) => Coenzyme A + 1,2-ditetradecanoyl-sn-glycerol 3-phosphate  (cytosol)
   Genes: WEA_RS09295 or WP_000965712.1

17. CDP-diacylglycerol synthetase (n-C14:0) (DASYN140), EC 2.7.7.41
   CTP + proton + 1,2-ditetradecanoyl-sn-glycerol 3-phosphate => CDP-1,2-ditetradecanoylglycerol + Diphosphate  (cytosol)
   Genes: WEA_RS17960 or WEA_RS00785 or WP_000922441.1

18. CDP-Diacylglycerol pyrophostatase (n-C14:0) (CDAPPA140), EC 3.6.1.26
   CDP-1,2-ditetradecanoylglycerol + Water => CMP + 2 proton + 1,2-ditetradecanoyl-sn-glycerol 3-phosphate  (cytosol)
   Genes: WEA_RS04680 or WP_000709001.1

19. Phosphatidylglycerol synthase (n-C14:0) (PGSA140), EC 2.7.8.5
   CDP-1,2-ditetradecanoylglycerol + Glycerol 3-phosphate => CMP + proton + Phosphatidylglycerophosphate (ditetradecanoyl, n-C14:0)  (cytosol)
   Genes: WEA_RS15800 or WEA_RS17965 or WP_001160187.1

20. phosphatidylglycerol phosphate phosphatase (n-C14:0) (PGPP140), EC 3.1.3.27
   Water + Phosphatidylglycerophosphate (ditetradecanoyl, n-C14:0) => Phosphatidylglycerol (ditetradecanoyl, n-C14:0) + hydrogenphosphate  (cytosol)
   Genes: (WEA_RS22755 or WP_000154049.1) or (WEA_RS18355 or WP_001256553.1)

21. myristoyl-cardiolipin synthase (CLPNS140), EC 2.7.8.-
   2 Phosphatidylglycerol (ditetradecanoyl, n-C14:0) <=> cardiolipin (tetratetradecanoyl, n-C14:0) + Glycerol  (cytosol)
   Genes: WEA_RS21200 or WEA_RS18760

22. palmitoyl-cardiolipin synthase (CLPNS160), EC 2.7.8.-
   2 Phosphatidylglycerol (dihexadecanoyl, n-C16:0) <=> cardiolipin (tetrahexadecanoyl, n-C16:0) + Glycerol  (cytosol)
   Genes: WEA_RS21200 or WEA_RS18760

23. stearoyl-cardiolipin synthase (CLPNS180), EC 2.7.8.-
   2 Phosphatidylglycerol (dioctadecanoyl, n-C18:0) <=> cardiolipin (tetraoctadecanoyl, n-C18:0) + Glycerol  (cytosol)
   Genes: WEA_RS18760 or WEA_RS21200

24. anteisopentadecanoyl-cardiolipin synthase (CLPNSAI15), EC 2.7.8.-
   2 Phosphatidylglycerol (12-methyl-tetradecanoyl, anteiso-C15) <=> cardiolipin (12-methyl-tetradecanoyl, anteiso-C15) + Glycerol  (cytosol)
   Genes: WEA_RS18760 or WEA_RS21200

25. anteisoheptadecanoyl-cardiolipin synthase (CLPNSAI17), EC 2.7.8.-
   2 Phosphatidylglycerol (14-methyl-hexadecanoyl, anteiso-C17) <=> cardiolipin (14-methyl-hexadecanoyl, anteiso-C17) + Glycerol  (cytosol)
   Genes: WEA_RS21200 or WEA_RS18760

26. isotetradecanoyl-cardiolipin synthase (CLPNSI14), EC 2.7.8.-
   2 Phosphatidylglycerol (12-methyltridecanoyl, iso-C14) <=> cardiolipin (12-methyl-tridecanoyl, iso-C14) + Glycerol  (cytosol)
   Genes: WEA_RS21200 or WEA_RS18760

27. isopentadecanoyl-cardiolipin synthase (CLPNSI15), EC 2.7.8.-
   2 Phosphatidylglycerol (13-methyltetradecanoyl, iso-C15) <=> cardiolipin (13-methyl-tetradecanoyl, iso-C15) + Glycerol  (cytosol)
   Genes: WEA_RS21200 or WEA_RS18760

28. isohexadecanoyl-cardiolipin synthase (CLPNSI16), EC 2.7.8.-
   2 Phosphatidylglycerol (14-methylpentadecanoyl, iso-C16) <=> cardiolipin (14-methyl-pentadecanoyl, iso-C16) + Glycerol  (cytosol)
   Genes: WEA_RS18760 or WEA_RS21200

29. isoheptadecanoyl-cardiolipin synthase (CLPNSI17), EC 2.7.8.-
   2 Phosphatidylglycerol (15-methyl-hexadecanoyl, iso-C17) <=> cardiolipin (15-methyl-hexadecanoyl, iso-C17) + Glycerol  (cytosol)
   Genes: WEA_RS21200 or WEA_RS18760

30. Glycerol dehydrogenase (GLYCDx), EC 1.1.1.6
   Glycerol + Nicotinamide adenine dinucleotide => glycerone + proton + Nicotinamide adenine dinucleotide - reduced  (cytosol)
   Genes: (WEA_RS04520 or WP_000374010.1 or WEA_RS22005) or (WEA_RS04520 or WP_000374010.1 or WEA_RS22005)

31. Glycerol Kinase (GLYK), EC 2.7.1.30
   ATP + Glycerol => ADP + Glycerol 3-phosphate + proton  (cytosol)
   Genes: WEA_RS04640 or WP_000136788.1

32. glycerol-3-phosphate acyltransferase (C12:0) (G3PAT120), EC 2.3.1.15
   Dodecanoyl-ACP (n-C12:0ACP) + Glycerol 3-phosphate => 1-acyl-sn-glycerol 3-phosphate(2-) + acyl carrier protein  (cytosol)
   Genes: (WEA_RS04010 or WP_001272796.1) or (WEA_RS09055 and WEA_RS19760)

33. 1-tetradecanoyl-sn-glycerol 3-phosphate O-acyltransferase (n-C12:0) (AGPAT120), EC 2.3.1.51
   1-acyl-sn-glycerol 3-phosphate(2-) + Dodecanoyl-ACP (n-C12:0ACP) => acyl carrier protein + 1,2-didodecanoyl-sn-glycerol 3-phosphate  (cytosol)
   Genes: WP_000965712.1 or WEA_RS09295

34. CDP-diacylglycerol synthetase (n-C12:0) (DASYN120), EC 2.7.7.41
   CTP + proton + 1,2-didodecanoyl-sn-glycerol 3-phosphate => CDP-1,2-didodecanoylglycerol + Diphosphate  (cytosol)
   Genes: WP_000922441.1 or WEA_RS00785 or WEA_RS17960

35. CDP-Diacylglycerol pyrophostatase (n-C12:0) (CDAPPA120), EC 3.6.1.26
   CDP-1,2-didodecanoylglycerol + Water => CMP + 2 proton + 1,2-didodecanoyl-sn-glycerol 3-phosphate  (cytosol)
   Genes: WEA_RS04680 or WP_000709001.1

36. Phosphatidylglycerol synthase (n-C12:0) (PGSA120), EC 2.7.8.5
   CDP-1,2-didodecanoylglycerol + Glycerol 3-phosphate => CMP + proton + Phosphatidylglycerophosphate (didodecanoyl, n-C12:0)  (cytosol)
   Genes: WP_001160187.1 or WEA_RS17965 or WEA_RS15800

37. phosphatidylglycerol phosphate phosphatase (n-C14:0) (PGPP120), EC 3.1.3.27
   Water + Phosphatidylglycerophosphate (didodecanoyl, n-C12:0) => Phosphatidylglycerol (didodecanoyl, n-C12:0) + hydrogenphosphate  (cytosol)
   Genes: (WP_000154049.1 or WEA_RS22755) or (WP_001256553.1 or WEA_RS18355)

38. Phosphatidylserine syntase (n-C12:0) (PSSA120), EC 2.7.8.8
   CDP-1,2-didodecanoylglycerol + L-serine => CMP + proton + phosphatidylserine (didodecanoyl, n-C12:0)  (cytosol)
   Genes: WEA_RS12010

39. Phosphatidylserine decarboxylase (n-C12:0) (PSD120), EC 4.1.1.65
   proton + phosphatidylserine (didodecanoyl, n-C12:0) => Carbon dioxide + phosphatidylethanolamine (didodecanoyl, n-C12:0)  (cytosol)
   Genes: WEA_RS02995

40. Lysophospholipase L1 (2-acylglycerophosphotidate, n-C12:0) (LPLIPAL1A120), EC 3.1.1.5
   1-acyl-sn-glycerol 3-phosphate(2-) + Water => laurate + Glycerol 3-phosphate + proton  (cytosol)
   Genes: WP_000487668.1 or WEA_RS05210

41. glycerol-3-phosphate acyltransferase (C14:0) (G3PAT140), EC 2.3.1.15
   Glycerol 3-phosphate + Myristoyl-ACP (n-C14:0ACP) => 1-tetradecanoyl-sn-glycerol 3-phosphate + acyl carrier protein  (cytosol)
   Genes: (WEA_RS04010 or WP_001272796.1) or (WEA_RS19760 and WEA_RS09055)

42. 1-tetradecanoyl-sn-glycerol 3-phosphate O-acyltransferase (n-C14:0) (AGPAT140), EC 2.3.1.51
   1-tetradecanoyl-sn-glycerol 3-phosphate + Myristoyl-ACP (n-C14:0ACP) => acyl carrier protein + 1,2-ditetradecanoyl-sn-glycerol 3-phosphate  (cytosol)
   Genes: WEA_RS09295 or WP_000965712.1

43. Lysophospholipase L1 (2-acylglycerophosphotidate, n-C14:0) (LPLIPAL1A140), EC 3.1.1.5
   1-tetradecanoyl-sn-glycerol 3-phosphate + Water => Glycerol 3-phosphate + proton + tetradecanoate (n-C14:0)  (cytosol)
   Genes: WEA_RS05210 or WP_000487668.1

44. glycerol-3-phosphate acyltransferase (C14:1) (G3PAT141), EC 2.3.1.15
   Glycerol 3-phosphate + cis-tetradec-7-enoyl-[acyl-carrier protein] (n-C14:1) => 1-tetradec-7-enoyl-sn-glycerol 3-phosphate + acyl carrier protein  (cytosol)
   Genes: (WEA_RS04010 or WP_001272796.1) or (WEA_RS09055 and WEA_RS19760)

45. 1-tetradec-7-enoyl-sn-glycerol 3-phosphate O-acyltransferase (n-C14:1) (AGPAT141), EC 2.3.1.51
   1-tetradec-7-enoyl-sn-glycerol 3-phosphate + cis-tetradec-7-enoyl-[acyl-carrier protein] (n-C14:1) => acyl carrier protein + 1,2-ditetradec-7-enoyl-sn-glycerol 3-phosphate  (cytosol)
   Genes: WP_000965712.1 or WEA_RS09295

46. CDP-diacylglycerol synthetase (n-C14:1) (DASYN141), EC 2.7.7.41
   CTP + proton + 1,2-ditetradec-7-enoyl-sn-glycerol 3-phosphate => CDP-1,2-ditetradec-7-enoylglycerol + Diphosphate  (cytosol)
   Genes: WEA_RS00785 or WP_000922441.1 or WEA_RS17960

47. CDP-Diacylglycerol pyrophostatase (n-C14:1) (CDAPPA141), EC 3.6.1.26
   CDP-1,2-ditetradec-7-enoylglycerol + Water => CMP + 2 proton + 1,2-ditetradec-7-enoyl-sn-glycerol 3-phosphate  (cytosol)
   Genes: WEA_RS04680 or WP_000709001.1

48. Phosphatidylglycerol synthase (n-C14:1) (PGSA141), EC 2.7.8.5
   CDP-1,2-ditetradec-7-enoylglycerol + Glycerol 3-phosphate => CMP + proton + Phosphatidylglycerophosphate (ditetradec-7-enoyl, n-C14:1)  (cytosol)
   Genes: WEA_RS17965 or WEA_RS15800 or WP_001160187.1

49. phosphatidylglycerol phosphate phosphatase (n-C14:1) (PGPP141), EC 3.1.3.27
   Water + Phosphatidylglycerophosphate (ditetradec-7-enoyl, n-C14:1) => Phosphatidylglycerol (ditetradec-7-enoyl, n-C14:1) + hydrogenphosphate  (cytosol)
   Genes: (WP_000154049.1 or WEA_RS22755) or (WEA_RS18355 or WP_001256553.1)

50. Phosphatidylserine syntase (n-C14:1) (PSSA141), EC 2.7.8.8
   CDP-1,2-ditetradec-7-enoylglycerol + L-serine => CMP + proton + phosphatidylserine (ditetradec-7-enoyl, n-C14:1)  (cytosol)
   Genes: WEA_RS12010

51. Phosphatidylserine decarboxylase (n-C14:1) (PSD141), EC 4.1.1.65
   proton + phosphatidylserine (ditetradec-7-enoyl, n-C14:1) => Carbon dioxide + phosphatidylethanolamine (ditetradec-7-enoyl, n-C14:1)  (cytosol)
   Genes: WEA_RS02995

52. Lysophospholipase L1 (2-acylglycerophosphotidate, n-C14:1) (LPLIPAL1A141), EC 3.1.1.5
   1-tetradec-7-enoyl-sn-glycerol 3-phosphate + Water => Glycerol 3-phosphate + proton + tetradecenoate (n-C14:1)  (cytosol)
   Genes: WP_000487668.1 or WEA_RS05210

53. glycerol-3-phosphate acyltransferase (C16:0) (G3PAT160), EC 2.3.1.15
   Glycerol 3-phosphate + Palmitoyl-ACP (n-C16:0ACP) => 1-hexadecanoyl-sn-glycerol 3-phosphate + acyl carrier protein  (cytosol)
   Genes: (WEA_RS04010 or WP_001272796.1) or (WEA_RS19760 and WEA_RS09055)

54. palmitoyl-1-acylglycerol-3-phosphate O-acyltransferase (ACOAAGPAT160), EC 2.3.1.51
   1-hexadecanoyl-sn-glycerol 3-phosphate + Palmitoyl-CoA (n-C16:0CoA) => Coenzyme A + 1,2-dihexadecanoyl-sn-glycerol 3-phosphate  (cytosol)
   Genes: WEA_RS09295 or WP_000965712.1

55. CDP-diacylglycerol synthetase (n-C16:0) (DASYN160), EC 2.7.7.41
   CTP + proton + 1,2-dihexadecanoyl-sn-glycerol 3-phosphate => CDP-1,2-dihexadecanoylglycerol + Diphosphate  (cytosol)
   Genes: WEA_RS00785 or WP_000922441.1 or WEA_RS17960

56. CDP-Diacylglycerol pyrophostatase (n-C16:0) (CDAPPA160), EC 3.6.1.26
   CDP-1,2-dihexadecanoylglycerol + Water => CMP + 2 proton + 1,2-dihexadecanoyl-sn-glycerol 3-phosphate  (cytosol)
   Genes: WEA_RS04680 or WP_000709001.1

57. Phosphatidylglycerol synthase (n-C16:0) (PGSA160), EC 2.7.8.5
   CDP-1,2-dihexadecanoylglycerol + Glycerol 3-phosphate => CMP + proton + Phosphatidylglycerophosphate (dihexadecanoyl, n-C16:0)  (cytosol)
   Genes: WP_001160187.1 or WEA_RS15800 or WEA_RS17965

58. phosphatidylglycerol phosphate phosphatase (n-C16:0) (PGPP160), EC 3.1.3.27
   Water + Phosphatidylglycerophosphate (dihexadecanoyl, n-C16:0) => Phosphatidylglycerol (dihexadecanoyl, n-C16:0) + hydrogenphosphate  (cytosol)
   Genes: (WEA_RS22755 or WP_000154049.1) or (WEA_RS18355 or WP_001256553.1)

59. Phosphatidylserine syntase (n-C16:0) (PSSA160), EC 2.7.8.8
   CDP-1,2-dihexadecanoylglycerol + L-serine => CMP + proton + phosphatidylserine (dihexadecanoyl, n-C16:0)  (cytosol)
   Genes: WEA_RS12010

60. Phosphatidylserine decarboxylase (n-C16:0) (PSD160), EC 4.1.1.65
   proton + phosphatidylserine (dihexadecanoyl, n-C16:0) => Carbon dioxide + phosphatidylethanolamine (dihexadecanoyl, n-C16:0)  (cytosol)
   Genes: WEA_RS02995

61. 1-hexadecanoyl-sn-glycerol 3-phosphate O-acyltransferase (n-C16:0) (AGPAT160), EC 2.3.1.51
   1-hexadecanoyl-sn-glycerol 3-phosphate + Palmitoyl-ACP (n-C16:0ACP) => acyl carrier protein + 1,2-dihexadecanoyl-sn-glycerol 3-phosphate  (cytosol)
   Genes: WEA_RS09295 or WP_000965712.1

62. Lysophospholipase L1 (2-acylglycerophosphotidate, n-C16:0) (LPLIPAL1A160), EC 3.1.1.5
   1-hexadecanoyl-sn-glycerol 3-phosphate + Water => Glycerol 3-phosphate + proton + Hexadecanoate (n-C16:0)  (cytosol)
   Genes: WEA_RS05210 or WP_000487668.1

63. glycerol-3-phosphate acyltransferase (C16:1) (G3PAT161), EC 2.3.1.15
   Glycerol 3-phosphate + cis-hexadec-9-enoyl-[acyl-carrier protein] (n-C16:1) => 1-hexadec-9-enoyl-sn-glycerol 3-phosphate + acyl carrier protein  (cytosol)
   Genes: (WP_001272796.1 or WEA_RS04010) or (WEA_RS09055 and WEA_RS19760)

64. 1-hexadec-7-enoyl-sn-glycerol 3-phosphate O-acyltransferase (n-C16:1) (AGPAT161), EC 2.3.1.51
   1-hexadec-9-enoyl-sn-glycerol 3-phosphate + cis-hexadec-9-enoyl-[acyl-carrier protein] (n-C16:1) => acyl carrier protein + 1,2-dihexadec-9-enoyl-sn-glycerol 3-phosphate  (cytosol)
   Genes: WP_000965712.1 or WEA_RS09295

65. CDP-diacylglycerol synthetase (n-C16:1) (DASYN161), EC 2.7.7.41
   CTP + proton + 1,2-dihexadec-9-enoyl-sn-glycerol 3-phosphate => CDP-1,2-dihexadec-9-enoylglycerol + Diphosphate  (cytosol)
   Genes: WEA_RS00785 or WP_000922441.1 or WEA_RS17960

66. CDP-Diacylglycerol pyrophostatase (n-C16:1) (CDAPPA161), EC 3.6.1.26
   CDP-1,2-dihexadec-9-enoylglycerol + Water => CMP + 2 proton + 1,2-dihexadec-9-enoyl-sn-glycerol 3-phosphate  (cytosol)
   Genes: WP_000709001.1 or WEA_RS04680

67. Phosphatidylglycerol synthase (n-C16:1) (PGSA161), EC 2.7.8.5
   CDP-1,2-dihexadec-9-enoylglycerol + Glycerol 3-phosphate => CMP + proton + Phosphatidylglycerophosphate (dihexadec-9-enoyl, n-C16:1)  (cytosol)
   Genes: WEA_RS17965 or WEA_RS15800 or WP_001160187.1

68. phosphatidylglycerol phosphate phosphatase (n-C16:1) (PGPP161), EC 3.1.3.27
   Water + Phosphatidylglycerophosphate (dihexadec-9-enoyl, n-C16:1) => Phosphatidylglycerol (dihexadec-9-enoyl, n-C16:1) + hydrogenphosphate  (cytosol)
   Genes: (WP_000154049.1 or WEA_RS22755) or (WP_001256553.1 or WEA_RS18355)

69. Phosphatidylserine syntase (n-C16:1) (PSSA161), EC 2.7.8.8
   CDP-1,2-dihexadec-9-enoylglycerol + L-serine => CMP + proton + phosphatidylserine (dihexadec-9-enoyl, n-C16:1)  (cytosol)
   Genes: WEA_RS12010

70. Phosphatidylserine decarboxylase (n-C16:1) (PSD161), EC 4.1.1.65
   proton + phosphatidylserine (dihexadec-9-enoyl, n-C16:1) => Carbon dioxide + phosphatidylethanolamine (dihexadec-9enoyl, n-C16:1)  (cytosol)
   Genes: WEA_RS02995

71. Lysophospholipase L1 (2-acylglycerophosphotidate, n-C16:1) (LPLIPAL1A161), EC 3.1.1.5
   1-hexadec-9-enoyl-sn-glycerol 3-phosphate + Water => Glycerol 3-phosphate + proton + Hexadecenoate (n-C16:1)  (cytosol)
   Genes: WP_000487668.1 or WEA_RS05210

72. glycerol-3-phosphate acyltransferase (C18:0) (G3PAT180), EC 2.3.1.15
   Glycerol 3-phosphate + Octadecanoyl-ACP (n-C18:0ACP) => 1-octadecanoyl-sn-glycerol 3-phosphate + acyl carrier protein  (cytosol)
   Genes: (WEA_RS04010 or WP_001272796.1) or (WEA_RS19760 and WEA_RS09055)

73. stearoyl-1-acylglycerol-3-phosphate O-acyltransferase (ACOAAGPAT180), EC 2.3.1.51
   1-octadecanoyl-sn-glycerol 3-phosphate + Stearoyl-CoA (n-C18:0CoA) => Coenzyme A + 1,2-dioctadecanoyl-sn-glycerol 3-phosphate  (cytosol)
   Genes: WP_000965712.1 or WEA_RS09295

74. CDP-diacylglycerol synthetase (n-C18:0) (DASYN180), EC 2.7.7.41
   CTP + proton + 1,2-dioctadecanoyl-sn-glycerol 3-phosphate => CDP-1,2-dioctadecanoylglycerol + Diphosphate  (cytosol)
   Genes: WEA_RS17960 or WEA_RS00785 or WP_000922441.1

75. CDP-Diacylglycerol pyrophostatase (n-C18:0) (CDAPPA180), EC 3.6.1.26
   CDP-1,2-dioctadecanoylglycerol + Water => CMP + 2 proton + 1,2-dioctadecanoyl-sn-glycerol 3-phosphate  (cytosol)
   Genes: WEA_RS04680 or WP_000709001.1

76. Phosphatidylglycerol synthase (n-C18:0) (PGSA180), EC 2.7.8.5
   CDP-1,2-dioctadecanoylglycerol + Glycerol 3-phosphate => CMP + proton + Phosphatidylglycerophosphate (dioctadecanoyl, n-C18:0)  (cytosol)
   Genes: WEA_RS15800 or WEA_RS17965 or WP_001160187.1

77. phosphatidylglycerol phosphate phosphatase (n-C18:0) (PGPP180), EC 3.1.3.27
   Water + Phosphatidylglycerophosphate (dioctadecanoyl, n-C18:0) => Phosphatidylglycerol (dioctadecanoyl, n-C18:0) + hydrogenphosphate  (cytosol)
   Genes: (WP_000154049.1 or WEA_RS22755) or (WP_001256553.1 or WEA_RS18355)

78. Phosphatidylserine syntase (n-C18:0) (PSSA180), EC 2.7.8.8
   CDP-1,2-dioctadecanoylglycerol + L-serine => CMP + proton + phosphatidylserine (dioctadecanoyl, n-C18:0)  (cytosol)
   Genes: WEA_RS12010

79. Phosphatidylserine decarboxylase (n-C18:0) (PSD180), EC 4.1.1.65
   proton + phosphatidylserine (dioctadecanoyl, n-C18:0) => Carbon dioxide + phosphatidylethanolamine (dioctadecanoyl, n-C18:0)  (cytosol)
   Genes: WEA_RS02995

80. 1-octadecanoyl-sn-glycerol 3-phosphate O-acyltransferase (n-C18:0) (AGPAT180), EC 2.3.1.51
   1-octadecanoyl-sn-glycerol 3-phosphate + Octadecanoyl-ACP (n-C18:0ACP) => acyl carrier protein + 1,2-dioctadecanoyl-sn-glycerol 3-phosphate  (cytosol)
   Genes: WEA_RS09295 or WP_000965712.1

81. Lysophospholipase L1 (2-acylglycerophosphotidate, n-C18:0) (LPLIPAL1A180), EC 3.1.1.5
   1-octadecanoyl-sn-glycerol 3-phosphate + Water => Glycerol 3-phosphate + proton + octadecanoate (n-C18:0)  (cytosol)
   Genes: WEA_RS05210 or WP_000487668.1

82. glycerol-3-phosphate acyltransferase (C18:1) (G3PAT181), EC 2.3.1.15
   Glycerol 3-phosphate + cis-octadec-11-enoyl-[acyl-carrier protein] (n-C18:1) => 1-octadec-11-enoyl-sn-glycerol 3-phosphate + acyl carrier protein  (cytosol)
   Genes: (WEA_RS04010 or WP_001272796.1) or (WEA_RS19760 and WEA_RS09055)

83. 1-octadec-7-enoyl-sn-glycerol 3-phosphate O-acyltransferase (n-C18:1) (AGPAT181), EC 2.3.1.51
   1-octadec-11-enoyl-sn-glycerol 3-phosphate + cis-octadec-11-enoyl-[acyl-carrier protein] (n-C18:1) => acyl carrier protein + 1,2-dioctadec-11-enoyl-sn-glycerol 3-phosphate  (cytosol)
   Genes: WEA_RS09295 or WP_000965712.1

84. CDP-diacylglycerol synthetase (n-C18:1) (DASYN181), EC 2.7.7.41
   CTP + proton + 1,2-dioctadec-11-enoyl-sn-glycerol 3-phosphate => CDP-1,2-dioctadec-11-enoylglycerol + Diphosphate  (cytosol)
   Genes: WEA_RS17960 or WP_000922441.1 or WEA_RS00785

85. CDP-Diacylglycerol pyrophostatase (n-C18:1) (CDAPPA181), EC 3.6.1.26
   CDP-1,2-dioctadec-11-enoylglycerol + Water => CMP + 2 proton + 1,2-dioctadec-11-enoyl-sn-glycerol 3-phosphate  (cytosol)
   Genes: WEA_RS04680 or WP_000709001.1

86. Phosphatidylglycerol synthase (n-C18:1) (PGSA181), EC 2.7.8.5
   CDP-1,2-dioctadec-11-enoylglycerol + Glycerol 3-phosphate => CMP + proton + Phosphatidylglycerophosphate (dioctadec-11-enoyl, n-C18:1)  (cytosol)
   Genes: WP_001160187.1 or WEA_RS15800 or WEA_RS17965

87. phosphatidylglycerol phosphate phosphatase (n-C18:1) (PGPP181), EC 3.1.3.27
   Water + Phosphatidylglycerophosphate (dioctadec-11-enoyl, n-C18:1) => Phosphatidylglycerol (dioctadec-11-enoyl, n-C18:1) + hydrogenphosphate  (cytosol)
   Genes: (WEA_RS22755 or WP_000154049.1) or (WEA_RS18355 or WP_001256553.1)

88. Phosphatidylserine syntase (n-C18:1) (PSSA181), EC 2.7.8.8
   CDP-1,2-dioctadec-11-enoylglycerol + L-serine => CMP + proton + phosphatidylserine (dioctadec-11-enoyl, n-C18:1)  (cytosol)
   Genes: WEA_RS12010

89. Phosphatidylserine decarboxylase (n-C18:1) (PSD181), EC 4.1.1.65
   proton + phosphatidylserine (dioctadec-11-enoyl, n-C18:1) => Carbon dioxide + phosphatidylethanolamine (dioctadec-11-enoyl, n-C18:1)  (cytosol)
   Genes: WEA_RS02995

90. Lysophospholipase L1 (2-acylglycerophosphotidate, n-C18:1) (LPLIPAL1A181), EC 3.1.1.5
   1-octadec-11-enoyl-sn-glycerol 3-phosphate + Water => Glycerol 3-phosphate + proton + octadecenoate (n-C18:1)  (cytosol)
   Genes: WEA_RS05210 or WP_000487668.1

91. anteisopentadecanoyl-glycerol-3-phosphate O-acyltransferase (G3PATAI15), EC 2.3.1.15
   fa4coa,Anteiso-C15:0 CoA Anteisopentadecanoyl-CoA + Glycerol 3-phosphate + proton => 1-anteisopentadecanoyl-sn-glycerol 3-phosphate (12-methyl-tetradecanoyl, anteiso-C15) + Coenzyme A  (cytosol)
   Genes: (WEA_RS04010 or WP_001272796.1) or (WEA_RS09055 and WEA_RS19760)

92. anteisopentadecanoyl-1-acylglycerol-3-phosphate O-acyltransferase (ACOAAGPATAI15), EC 2.3.1.51
   1-anteisopentadecanoyl-sn-glycerol 3-phosphate (12-methyl-tetradecanoyl, anteiso-C15) + fa4coa,Anteiso-C15:0 CoA Anteisopentadecanoyl-CoA => Coenzyme A + proton + 1,2-dianteisopentadecanoyl-sn-glycerol 3-phosphate (12-methyl-tetradecanoyl, anteiso-C15)  (cytosol)
   Genes: WP_000965712.1 or WEA_RS09295

93. anteisopentadecanoyl-phosphatidate cytidylyltransferase (DASYNAI15), EC 2.7.7.41
   CTP + proton + 1,2-dianteisopentadecanoyl-sn-glycerol 3-phosphate (12-methyl-tetradecanoyl, anteiso-C15) => CDP-1,2-dianteisopentadecanoylglycerol (12-methyl-tetradecanoyl, anteiso-C15) + Diphosphate  (cytosol)
   Genes: WEA_RS17960 or WEA_RS00785 or WP_000922441.1

94. anteisopentadecanoyl-CDPdiacylglycerolsn-glycerol-3-phosphate 3-phosphatidyltransferase (PGSAAI15), EC 2.7.8.5
   CDP-1,2-dianteisopentadecanoylglycerol (12-methyl-tetradecanoyl, anteiso-C15) + Glycerol 3-phosphate => CMP + proton + Phosphatidylglycerophosphate (12-methyl-tetradecanoyl, anteiso-C15)  (cytosol)
   Genes: WEA_RS15800 or WEA_RS17965 or WP_001160187.1

95. anteisopentadecanoyl-Phosphatidylglycerophosphate phosphohydrolase (PGPPAI15), EC 3.1.3.27
   Water + Phosphatidylglycerophosphate (12-methyl-tetradecanoyl, anteiso-C15) => Phosphatidylglycerol (12-methyl-tetradecanoyl, anteiso-C15) + hydrogenphosphate  (cytosol)
   Genes: (WEA_RS22755 or WP_000154049.1) or (WP_001256553.1 or WEA_RS18355)

96. anteisopentadecanoyl-CDPdiacylglycerol-serine O-phosphatidyltransferase (PSSAAI15), EC 2.7.8.8
   CDP-1,2-dianteisopentadecanoylglycerol (12-methyl-tetradecanoyl, anteiso-C15) + L-serine => CMP + proton + Phosphatidylserine (12-methyl-tetradecanoyl, anteiso-C15)  (cytosol)
   Genes: WEA_RS12010

97. anteisopentadecanoyl-phosphatidylserine decarboxylase (PSDAI15), EC 4.1.1.65
   proton + Phosphatidylserine (12-methyl-tetradecanoyl, anteiso-C15) => Carbon dioxide + Phosphatidylethanolamine (12-methyl-tetradecanoyl, anteiso-C15)  (cytosol)
   Genes: WEA_RS02995

98. anteisoheptadecanoyl-glycerol-3-phosphate O-acyltransferase (G3PATAI17), EC 2.3.1.15
   fa12coa,Anteiso-C17:0 CoA Anteisoheptadecanoyl-CoA + Glycerol 3-phosphate => 1-anteisoheptadecanoyl-sn-glycerol 3-phosphate (14-methyl-hexadecanoyl, anteiso-C17) + Coenzyme A  (cytosol)
   Genes: (WP_001272796.1 or WEA_RS04010) or (WEA_RS09055 and WEA_RS19760)

99. anteisoheptadecanoyl-1-acylglycerol-3-phosphate O-acyltransferase (ACOAAGPATAI17), EC 2.3.1.51
   1-anteisoheptadecanoyl-sn-glycerol 3-phosphate (14-methyl-hexadecanoyl, anteiso-C17) + fa12coa,Anteiso-C17:0 CoA Anteisoheptadecanoyl-CoA => Coenzyme A + 1,2-dianteisoheptadecanoyl-sn-glycerol 3-phosphate (14-methyl-hexadecanoyl, anteiso-C17)  (cytosol)
   Genes: WEA_RS09295 or WP_000965712.1

100. anteisoheptadecanoyl-phosphatidate cytidylyltransferase (DASYNAI17), EC 2.7.7.41
   CTP + proton + 1,2-dianteisoheptadecanoyl-sn-glycerol 3-phosphate (14-methyl-hexadecanoyl, anteiso-C17) => CDP-1,2-dianteisoheptadecanoylglycerol (14-methyl-hexadecanoyl, anteiso-C17) + Diphosphate  (cytosol)
   Genes: WEA_RS17960 or WP_000922441.1 or WEA_RS00785

101. anteisoheptadecanoyl-CDPdiacylglycerolsn-glycerol-3-phosphate 3-phosphatidyltransferase (PGSAAI17), EC 2.7.8.5
   CDP-1,2-dianteisoheptadecanoylglycerol (14-methyl-hexadecanoyl, anteiso-C17) + Glycerol 3-phosphate => CMP + proton + Phosphatidylglycerophosphate (14-methyl-hexadecanoyl, anteiso-C17)  (cytosol)
   Genes: WP_001160187.1 or WEA_RS17965 or WEA_RS15800

102. anteisoheptadecanoyl-Phosphatidylglycerophosphate phosphohydrolase (PGPPAI17), EC 3.1.3.27
   Water + Phosphatidylglycerophosphate (14-methyl-hexadecanoyl, anteiso-C17) => Phosphatidylglycerol (14-methyl-hexadecanoyl, anteiso-C17) + hydrogenphosphate  (cytosol)
   Genes: (WP_000154049.1 or WEA_RS22755) or (WP_001256553.1 or WEA_RS18355)

103. anteisoheptadecanoyl-CDPdiacylglycerol-serine O-phosphatidyltransferase (PSSAAI17), EC 2.7.8.8
   CDP-1,2-dianteisoheptadecanoylglycerol (14-methyl-hexadecanoyl, anteiso-C17) + L-serine => CMP + proton + Phosphatidylserine (14-methyl-hexadecanoyl, anteiso-C17)  (cytosol)
   Genes: WEA_RS12010

104. anteisoheptadecanoyl-phosphatidylserine decarboxylase (PSDAI17), EC 4.1.1.65
   proton + Phosphatidylserine (14-methyl-hexadecanoyl, anteiso-C17) => Carbon dioxide + Phosphatidylethanolamine (14-methyl-hexadecanoyl, anteiso-C17)  (cytosol)
   Genes: WEA_RS02995